beta-Alanine metabolism in Burkholderia sp. YI23
Subsystem of Path2Models BMID000000141872, a genome-scale metabolic model of Burkholderia sp. YI23. It holds 10 reactions and 17 genes.
The model assigns no subsystems; reactions are grouped by the KEGG pathway of their KEGG reaction, so a group may be only a fragment of its pathway. Arrows are two-way because the pipeline did not curate directions.

1. 5,6-Dihydrouracil amidohydrolase, EC 3.5.2.2
   H2O + 5,6-dihydrouracil <-> H(+) + N-carbamoyl-beta-alaninate  (intracellular)
   Genes: BYI23_A013550 or BYI23_B008980 or BYI23_C007360

2. 4-aminobutanal:NAD+ 1-oxidoreductase, EC 1.2.1.-, 1.2.1.19, 1.2.1.3
   H2O + 4-ammoniobutanal + NAD(+) <-> 2 H(+) + NADH(2-) + 4-aminobutanoate  (intracellular)
   Genes: BYI23_A020160 or BYI23_B006940

3. 3-Oxopropanoate:NAD+ oxidoreductase (decarboxylating, CoA-acetylating), EC 1.2.1.-, 1.2.1.18, 1.2.1.27
   CoA + 3-oxopropanoate + NAD(+) <-> NADH(2-) + CO(2) + acetyl-CoA(4-)  (intracellular)
   Genes: BYI23_B007200 or BYI23_D009850

4. 3-Oxopropanoate:NADP+ oxidoreductase (decarboxylating, CoA-acetylating), EC 1.2.1.-, 1.2.1.18
   CO(2) + acetyl-CoA(4-) + NADPH <-> CoA + 3-oxopropanoate + NADP(+)  (intracellular)
   Genes: BYI23_B007200 or BYI23_D009850

5. L-Alanine:3-oxopropanoate aminotransferase, EC 2.6.1.18
   3-oxopropanoate + L-alanine zwitterion <-> beta-alanine zwitterion + pyruvate  (intracellular)
   Genes: BYI23_B008820 or BYI23_B009980

6. beta-alanine:2-oxoglutarate aminotransferase, EC 2.6.1.19, 2.6.1.55
   3-oxopropanoate + L-glutamate <-> beta-alanine zwitterion + 2-oxoglutarate  (intracellular)
   Genes: BYI23_B009980 or BYI23_B008820

7. (R)-Pantoate:beta-alanine ligase (AMP-forming), EC 6.3.2.1
   H(+) + diphosphate(3-) + AMP + (R)-pantothenate <-> beta-alanine zwitterion + ATP + (R)-pantoate  (intracellular)
   Genes: BYI23_A006090

8. L-aspartate 1-carboxy-lyase (beta-alanine-forming), EC 4.1.1.11, 4.1.1.15
   H(+) + L-aspartate(1-) <-> CO(2) + beta-alanine zwitterion  (intracellular)
   Genes: BYI23_B001890 or BYI23_A006080

9. 3-aminopropanal:NAD+ oxidoreductase, EC 1.2.1.-, 1.2.1.19, 1.2.1.3, 1.2.1.5, 1.2.1.8
   H2O + 3-ammoniopropanal + NAD(+) <-> 2 H(+) + NADH(2-) + beta-alanine zwitterion  (intracellular)
   Genes: BYI23_A020160 or BYI23_B006940

10. 3-Hydroxypropionyl-CoA hydro-lyase, EC 4.2.1.116, 4.2.1.17
   H2O + acryloyl-CoA(4-) <-> 3-hydroxypropanoyl-CoA(4-)  (intracellular)
   Genes: BYI23_A001430 or BYI23_A023040 or BYI23_B003550 or BYI23_D005960 or BYI23_D012560